One subsystem of The Consensus Genome-Scale Metabolic Model of Yeast (SysBioChalmers/yeast-GEM), a genome-scale metabolic model of Saccharomyces cerevisiae S288C: 12 reactions and 3 genes.

- H2O + Met-Ala ⇌ L-methionine + L-alanine in the vacuole. Methionine aminopeptidase 2 (MAP 2) (MetAP 2) (EC 3.4.11.18) (Peptidase M), encoded by MAP2 or MAP1. added after new annotation (PR #142)
- H2O + Ala-Gly ⇌ L-alanine + L-glycine in the vacuole. Vacuolar aminopeptidase 1 (EC 3.4.11.22) (Aminopeptidase yscI) (Leucine aminopeptidase IV) (LAPIV) (Lysosomal aminopeptidase III) (Polypeptidase) (Vacuolar aminopeptidase I), encoded by APE1. added after new annotation (PR #142)
- H2O + Ala-Leu ⇌ L-leucine + L-alanine in the vacuole. Vacuolar aminopeptidase 1 (EC 3.4.11.22) (Aminopeptidase yscI) (Leucine aminopeptidase IV) (LAPIV) (Lysosomal aminopeptidase III) (Polypeptidase) (Vacuolar aminopeptidase I), encoded by APE1. added after new annotation (PR #142)
- H2O + Gly-Met → L-methionine + L-glycine in the vacuole. dipeptidase (EC 3.4.13.18), no gene assigned. added after the Biolog update (PR #149); rhea:37323;Gly-Met_N Source
- H2O + Ala-Asp → L-aspartate + L-alanine in the vacuole. dipeptidase (EC 3.4.13.18), no gene assigned. added after the Biolog update (PR #149); rhea:37267;Ala-Asp_N Source
- H2O + Ala-Glu → L-glutamate + L-alanine in the vacuole. L-alanyl-gamma-L-glutamate peptidase (EC 3.4.13.18), no gene assigned. added after the Biolog update (PR #149); rhea:29335;Ala-Glu_N Source
- H2O + Ala-Gln → L-glutamine + L-alanine in the vacuole. cytosol nonspecific dipeptidase (EC 3.4.13.18), no gene assigned. added after the Biolog update (PR #149); rhea:37275;Ala-Gln_N Source
- H2O + Ala-His → L-histidine + L-alanine in the vacuole. Cytosol non-specific dipeptidase (EC 3.4.13.18), no gene assigned. added after the Biolog update (PR #149); rhea:37283;Ala-His_N Source
- H2O + Ala-Thr → L-alanine + L-threonine in the vacuole. Cytosol non-specific dipeptidase (EC 3.4.13.18), no gene assigned. added after the Biolog update (PR #149); rhea:37299;Ala-Thr_N Source
- H2O + Gly-Asn → L-asparagine + L-glycine in the vacuole. Cytosol non-specific dipeptidase (EC 3.4.13.18), no gene assigned. added after the Biolog update (PR #149); rhea:37307;Gly-Asn_N Source
- H2O + Gly-Gln → L-glutamine + L-glycine in the vacuole. Cytosol non-specific dipeptidase (EC 3.4.13.18), no gene assigned. added after the Biolog update (PR #149); rhea:37315;Gly-Gln_N Source
- H2O + Gly-Glu → L-glutamate + L-glycine in the vacuole. cytosol nonspecific dipeptidase (EC 3.4.13.18), no gene assigned. added after the Biolog update (PR #149); rhea:36463;Gly-Glu_N Source

Subsystem: Dipeptidases